# Biosynthesis of cofactors - Thiomicrospira microaerophila
KEGG pathway tmh01240
Organism: Thiomicrospira microaerophila (Prokaryotes > Bacteria > other Gammaproteobacteria > Thiomicrospira)
Genes are placed on KEGG's reference pathway by orthology. The organism may not use every step.
Class: Pathway map

Heme biosynthesis, plants and bacteria, glutamate => heme (module M00121, complete in this genome):
(1) L-Glutamate => L-Glutamyl-tRNA(Glu). tRNA(Glu) + L-Glutamate + ATP <=> L-Glutamyl-tRNA(Glu) + Diphosphate + AMP (R05578, EC 6.1.1.17). Catalysed by glutamyl-tRNA synthetase: gltX (JX580_05390).
(2) L-Glutamyl-tRNA(Glu) => (S)-4-Amino-5-oxopentanoate. L-Glutamyl-tRNA(Glu) + NADPH + H+ <=> (S)-4-Amino-5-oxopentanoate + tRNA(Glu) + NADP+ (R04109, EC 1.2.1.70). Catalysed by glutamyl-tRNA reductase: JX580_06320.
(3) (S)-4-Amino-5-oxopentanoate => 5-Aminolevulinate. 5-Aminolevulinate <=> (S)-4-Amino-5-oxopentanoate (R02272, EC 5.4.3.8). Catalysed by glutamate-1-semialdehyde 2,1-aminomutase: hemL (JX580_01940).
(4) 5-Aminolevulinate => Porphobilinogen. 2 5-Aminolevulinate <=> Porphobilinogen + 2 H2O (R00036, EC 4.2.1.24). Catalysed by porphobilinogen synthase: hemB (JX580_10670).
(5) Porphobilinogen => Hydroxymethylbilane. 4 Porphobilinogen + H2O <=> Hydroxymethylbilane + 4 Ammonia (R00084, EC 2.5.1.61). Catalysed by hydroxymethylbilane synthase: hemC (JX580_11755).
(6) Hydroxymethylbilane => Uroporphyrinogen III. Hydroxymethylbilane <=> Uroporphyrinogen III + H2O (R03165, EC 4.2.1.75). Catalysed by uroporphyrinogen-III synthase: JX580_11760.
(7) Uroporphyrinogen III => Coproporphyrinogen III. Uroporphyrinogen III <=> Coproporphyrinogen III + 4 CO2 (R03197, EC 4.1.1.37). Catalysed by uroporphyrinogen decarboxylase: hemE (JX580_00180).
(8) Coproporphyrinogen III => Protoporphyrinogen IX. Coproporphyrinogen III + Oxygen <=> Protoporphyrinogen IX + 2 CO2 + 2 H2O (R03220, EC 1.3.3.3). Catalysed by coproporphyrinogen III oxidase: hemF (JX580_11670). Alternatively: Coproporphyrinogen III + 2 S-Adenosyl-L-methionine <=> Protoporphyrinogen IX + 2 CO2 + 2 L-Methionine + 2 5'-Deoxyadenosine (R06895, EC 1.3.98.3). Catalysed by oxygen-independent coproporphyrinogen III oxidase: hemN (JX580_06350).
(9) Protoporphyrinogen IX => Protoporphyrin. Protoporphyrinogen IX + 3 Acceptor <=> Protoporphyrin + 3 Reduced acceptor (R12605, EC 1.3.99.-). Catalysed by protoporphyrinogen IX oxidase: JX580_06085.
(10) Protoporphyrin => Heme. Protoporphyrin + Fe2+ <=> Heme + 2 H+ (R00310, EC 4.98.1.1). Catalysed by protoporphyrin/coproporphyrin ferrochelatase: JX580_08895.

Cobalamin biosynthesis, cobyrinate a,c-diamide => cobalamin (module M00122, complete in this genome):
(1) Cob(II)yrinate a,c diamide => Adenosyl cobyrinate a,c diamide. 2 ATP + 2 Cob(II)yrinate a,c diamide + [Reduced NADPH---hemoprotein reductase] <=> 2 Triphosphate + 2 Adenosyl cobyrinate a,c diamide + [Oxidized NADPH---hemoprotein reductase] (R12184, EC 2.5.1.17). Catalysed by cob(I)alamin adenosyltransferase: cobO (JX580_07710).
(2) Adenosyl cobyrinate a,c diamide => Adenosyl cobyrinate hexaamide. Adenosyl cobyrinate a,c diamide + 4 L-Glutamine + 4 ATP + 4 H2O <=> Adenosyl cobyrinate hexaamide + 4 L-Glutamate + 4 Orthophosphate + 4 ADP (R05225, EC 6.3.5.10). Catalysed by adenosylcobyric acid synthase: JX580_07645.
(3) Adenosyl cobyrinate hexaamide => Adenosyl cobinamide. ATP + Adenosyl cobyrinate hexaamide + (R)-1-Aminopropan-2-ol <=> ADP + Orthophosphate + Adenosyl cobinamide (R07302, EC 6.3.1.10). Catalysed by adenosylcobinamide-phosphate synthase: cobD (JX580_07720).
(4) Adenosyl cobinamide => Adenosyl cobinamide phosphate. Adenosyl cobinamide + ATP <=> Adenosyl cobinamide phosphate + ADP (R05221, EC 2.7.1.156). Catalysed by adenosylcobinamide kinase / adenosylcobinamide-phosphate guanylyltransferase: cobU (JX580_07750). Alternatively: Adenosyl cobinamide + GTP <=> Adenosyl cobinamide phosphate + GDP (R06558, EC 2.7.1.156). Catalysed by adenosylcobinamide kinase / adenosylcobinamide-phosphate guanylyltransferase: cobU.
Alternative to steps 3-4: Adenosyl cobyrinate hexaamide => Adenosyl cobinamide phosphate. Adenosyl cobyrinate hexaamide + D-1-Aminopropan-2-ol O-phosphate + ATP <=> Adenosyl cobinamide phosphate + ADP + Orthophosphate (R06529, EC 6.3.1.10). Catalysed by adenosylcobinamide-phosphate synthase: cobD.
(5) Adenosyl cobinamide phosphate => Adenosine-GDP-cobinamide. Adenosyl cobinamide phosphate + GTP <=> Adenosine-GDP-cobinamide + Diphosphate (R05222, EC 2.7.7.62). Catalysed by adenosylcobinamide kinase / adenosylcobinamide-phosphate guanylyltransferase: cobU.
(6) New starting compound: Dimethylbenzimidazole => N1-(5-Phospho-alpha-D-ribosyl)-5,6-dimethylbenzimidazole. Nicotinate D-ribonucleotide + Dimethylbenzimidazole <=> Nicotinate + N1-(5-Phospho-alpha-D-ribosyl)-5,6-dimethylbenzimidazole + H+ (R04148, EC 2.4.2.21). Catalysed by nicotinate-nucleotide--dimethylbenzimidazole phosphoribosyltransferase: cobT (JX580_07745).
(7) N1-(5-Phospho-alpha-D-ribosyl)-5,6-dimethylbenzimidazole => alpha-Ribazole. N1-(5-Phospho-alpha-D-ribosyl)-5,6-dimethylbenzimidazole + H2O <=> alpha-Ribazole + Orthophosphate (R04594, EC 3.1.3.73). Catalysed by alpha-ribazole phosphatase: JX580_07735.
(8) Adenosine-GDP-cobinamide + alpha-Ribazole => Cobamide coenzyme. Cobamide coenzyme + GMP <=> Adenosine-GDP-cobinamide + alpha-Ribazole (R05223, EC 2.7.8.26). Catalysed by adenosylcobinamide-GDP ribazoletransferase: cobS (JX580_07730).

Pimeloyl-ACP biosynthesis, BioC-BioH pathway, malonyl-ACP => pimeloyl-ACP (module M00572, complete in this genome):
(1) Malonyl-[acyl-carrier protein] => Malonyl-[acp] methyl ester. S-Adenosyl-L-methionine + Malonyl-[acyl-carrier protein] <=> S-Adenosyl-L-homocysteine + Malonyl-[acp] methyl ester (R09543, EC 2.1.1.197). Catalysed by malonyl-CoA O-methyltransferase: bioC (JX580_10485).
(2) Malonyl-[acp] methyl ester => 3-Ketoglutaryl-[acp] methyl ester. Malonyl-[acp] methyl ester + Malonyl-[acyl-carrier protein] <=> 3-Ketoglutaryl-[acp] methyl ester + CO2 + Acyl-carrier protein (R10115, EC 2.3.1.179, 2.3.1.41). Catalysed by 3-oxoacyl-[acyl-carrier-protein] synthase I: fabB (JX580_01240); 3-oxoacyl-[acyl-carrier-protein] synthase II: fabF (JX580_02480).
(3) 3-Ketoglutaryl-[acp] methyl ester => 3-Hydroxyglutaryl-[acp] methyl ester. 3-Ketoglutaryl-[acp] methyl ester + NADPH + H+ <=> 3-Hydroxyglutaryl-[acp] methyl ester + NADP+ (R10116, EC 1.1.1.100). Catalysed by 3-oxoacyl-[acyl-carrier protein] reductase: fabG (JX580_02470).
(4) 3-Hydroxyglutaryl-[acp] methyl ester => Enoylglutaryl-[acp] methyl ester. 3-Hydroxyglutaryl-[acp] methyl ester <=> Enoylglutaryl-[acp] methyl ester + H2O (R10117, EC 4.2.1.59). Catalysed by 3-hydroxyacyl-[acyl-carrier-protein] dehydratase: fabZ (JX580_06650).
(5) Enoylglutaryl-[acp] methyl ester => Glutaryl-[acp] methyl ester. Enoylglutaryl-[acp] methyl ester + NADPH + H+ <=> Glutaryl-[acp] methyl ester + NADP+ (R10118, EC 1.3.1.10). Catalysed by enoyl-[acyl-carrier protein] reductase I: JX580_04115.
(6) Glutaryl-[acp] methyl ester => 3-Ketopimeloyl-[acp] methyl ester. Glutaryl-[acp] methyl ester + Malonyl-[acyl-carrier protein] <=> 3-Ketopimeloyl-[acp] methyl ester + CO2 + Acyl-carrier protein (R10119, EC 2.3.1.179, 2.3.1.41). Catalysed by 3-oxoacyl-[acyl-carrier-protein] synthase I: fabB; 3-oxoacyl-[acyl-carrier-protein] synthase II: fabF.
(7) 3-Ketopimeloyl-[acp] methyl ester => 3-Hydroxypimeloyl-[acp] methyl ester. 3-Ketopimeloyl-[acp] methyl ester + NADPH + H+ <=> 3-Hydroxypimeloyl-[acp] methyl ester + NADP+ (R10120, EC 1.1.1.100). Catalysed by 3-oxoacyl-[acyl-carrier protein] reductase: fabG.
(8) 3-Hydroxypimeloyl-[acp] methyl ester => Enoylpimeloyl-[acp] methyl ester. 3-Hydroxypimeloyl-[acp] methyl ester <=> Enoylpimeloyl-[acp] methyl ester + H2O (R10121, EC 4.2.1.59). Catalysed by 3-hydroxyacyl-[acyl-carrier-protein] dehydratase: fabZ.
(9) Enoylpimeloyl-[acp] methyl ester => Pimeloyl-[acyl-carrier protein] methyl ester. Enoylpimeloyl-[acp] methyl ester + NADPH + H+ <=> Pimeloyl-[acyl-carrier protein] methyl ester + NADP+ (R10122, EC 1.3.1.10). Catalysed by enoyl-[acyl-carrier protein] reductase I: JX580_04115.
(10) Pimeloyl-[acyl-carrier protein] methyl ester => Pimeloyl-[acyl-carrier protein]. Pimeloyl-[acyl-carrier protein] methyl ester + H2O <=> Pimeloyl-[acyl-carrier protein] + Methanol (R09725, EC 3.1.1.85). Catalysed by pimeloyl-[acyl-carrier protein] methyl ester esterase: bioH (JX580_10490).

Siroheme biosynthesis, glutamyl-tRNA => siroheme (module M00846, complete in this genome):
(1) L-Glutamyl-tRNA(Glu) => (S)-4-Amino-5-oxopentanoate. Reaction R04109 (JX580_06320), as in step 2 of module M00121.
(2) (S)-4-Amino-5-oxopentanoate => 5-Aminolevulinate. Reaction R02272 (hemL), as in step 3 of module M00121.
(3) 5-Aminolevulinate => Porphobilinogen. Reaction R00036 (hemB), as in step 4 of module M00121.
(4) Porphobilinogen => Hydroxymethylbilane. Reaction R00084 (hemC), as in step 5 of module M00121.
(5) Hydroxymethylbilane => Uroporphyrinogen III. Reaction R03165 (JX580_11760), as in step 6 of module M00121.
(6) Uroporphyrinogen III => Precorrin 2. 2 S-Adenosyl-L-methionine + Uroporphyrinogen III <=> 2 S-Adenosyl-L-homocysteine + Precorrin 2 (R03194, EC 2.1.1.107). Catalysed by uroporphyrin-III C-methyltransferase / precorrin-2 dehydrogenase / sirohydrochlorin ferrochelatase: cobA (JX580_07290).
(7) Precorrin 2 => Sirohydrochlorin. Precorrin 2 + NAD+ <=> Sirohydrochlorin + NADH + H+ (R03947, EC 1.3.1.76). Catalysed by uroporphyrin-III C-methyltransferase / precorrin-2 dehydrogenase / sirohydrochlorin ferrochelatase: cobA.
(8) Sirohydrochlorin => Siroheme. Siroheme + 2 H+ <=> Fe2+ + Sirohydrochlorin (R02864, EC 4.99.1.4). Catalysed by uroporphyrin-III C-methyltransferase / precorrin-2 dehydrogenase / sirohydrochlorin ferrochelatase: cobA.

Pyrimidine ribonucleotide biosynthesis, UMP => UDP/UTP,CDP/CTP (module M00052, complete in this genome):
(1) UMP <=> UDP. ATP + UMP <=> ADP + UDP (R00158, EC 2.7.4.22). Catalysed by uridylate kinase: pyrH (JX580_06690).
(2) UDP <=> UTP. ATP + UDP <=> ADP + UTP (R00156, EC 2.7.4.6). Catalysed by nucleoside-diphosphate kinase: ndk (JX580_09085).
(3) UTP => CTP. ATP + UTP + Ammonia <=> ADP + Orthophosphate + CTP (R00571, EC 6.3.4.2). Catalysed by CTP synthase: JX580_05845. Alternatively: ATP + UTP + L-Glutamine + H2O <=> ADP + Orthophosphate + CTP + L-Glutamate (R00573, EC 6.3.4.2). Catalysed by CTP synthase: JX580_05845.
(4) CTP <=> CDP. ATP + CDP <=> ADP + CTP (R00570, EC 2.7.4.6). Catalysed by nucleoside-diphosphate kinase: ndk.

NAD biosynthesis, aspartate => quinolinate => NAD (module M00115, complete in this genome):
(1) L-Aspartate => Iminoaspartate. L-Aspartate + Oxygen <=> Iminoaspartate + Hydrogen peroxide (R00481, EC 1.4.3.16). Catalysed by L-aspartate oxidase: nadB (JX580_04865).
(2) Iminoaspartate => Quinolinate. Quinolinate + 2 H2O + Orthophosphate <=> Iminoaspartate + Glycerone phosphate (R04292, EC 2.5.1.72). Catalysed by quinolinate synthase: nadA (JX580_07180).
(3) Quinolinate => Nicotinate D-ribonucleotide. Nicotinate D-ribonucleotide + Diphosphate + CO2 <=> Quinolinate + 5-Phospho-alpha-D-ribose 1-diphosphate (R03348, EC 2.4.2.19). Catalysed by nicotinate-nucleotide pyrophosphorylase (carboxylating): nadC (JX580_07015).
(4) Nicotinate D-ribonucleotide => Deamino-NAD+. ATP + Nicotinate D-ribonucleotide <=> Diphosphate + Deamino-NAD+ (R03005, EC 2.7.7.18). Catalysed by nicotinate-nucleotide adenylyltransferase: nadD (JX580_07570).
(5) Deamino-NAD+ => NAD+. ATP + Deamino-NAD+ + L-Glutamine + H2O <=> AMP + Diphosphate + NAD+ + L-Glutamate (R00257, EC 6.3.5.1). Catalysed by NAD+ synthase (glutamine-hydrolysing): JX580_06775.

Coenzyme A biosynthesis, pantothenate => CoA (module M00120, complete in this genome):
(1) Pantothenate => D-4'-Phosphopantothenate. ATP + Pantothenate <=> ADP + D-4'-Phosphopantothenate (R03018, EC 2.7.1.33). Catalysed by type III pantothenate kinase: JX580_01225.
(2) D-4'-Phosphopantothenate => (R)-4'-Phosphopantothenoyl-L-cysteine. CTP + D-4'-Phosphopantothenate + L-Cysteine <=> CMP + Diphosphate + (R)-4'-Phosphopantothenoyl-L-cysteine (R04231, EC 6.3.2.5). Catalysed by phosphopantothenoylcysteine decarboxylase / phosphopantothenate---cysteine ligase: coaBC (JX580_09955).
(3) (R)-4'-Phosphopantothenoyl-L-cysteine => Pantetheine 4'-phosphate. (R)-4'-Phosphopantothenoyl-L-cysteine <=> Pantetheine 4'-phosphate + CO2 (R03269, EC 4.1.1.36). Catalysed by phosphopantothenoylcysteine decarboxylase / phosphopantothenate---cysteine ligase: coaBC.
(4) Pantetheine 4'-phosphate => Dephospho-CoA. ATP + Pantetheine 4'-phosphate <=> Diphosphate + Dephospho-CoA (R03035, EC 2.7.7.3). Catalysed by pantetheine-phosphate adenylyltransferase: coaD (JX580_01525).
(5) Dephospho-CoA => CoA. ATP + Dephospho-CoA <=> ADP + CoA (R00130, EC 2.7.1.24). Catalysed by dephospho-CoA kinase: JX580_01515.

Biotin biosynthesis, pimeloyl-ACP/CoA => biotin (module M00123, complete in this genome):
(1) Pimeloyl-[acyl-carrier protein] => 8-Amino-7-oxononanoate. Pimeloyl-[acyl-carrier protein] + L-Alanine <=> 8-Amino-7-oxononanoate + Acyl-carrier protein + CO2 (R10124, EC 2.3.1.47). Catalysed by 8-amino-7-oxononanoate synthase: bioF (JX580_10510).
(2) New starting compound: Pimeloyl-CoA => 8-Amino-7-oxononanoate. Pimeloyl-CoA + L-Alanine <=> 8-Amino-7-oxononanoate + CoA + CO2 (R03210, EC 2.3.1.47). Catalysed by 8-amino-7-oxononanoate synthase: bioF.
(3) 8-Amino-7-oxononanoate => 7,8-Diaminononanoate. S-Adenosyl-L-methionine + 8-Amino-7-oxononanoate <=> S-Adenosyl-4-methylthio-2-oxobutanoate + 7,8-Diaminononanoate (R03231, EC 2.6.1.62). Catalysed by adenosylmethionine---8-amino-7-oxononanoate aminotransferase: bioA (JX580_10220).
(4) 7,8-Diaminononanoate => Dethiobiotin. ATP + 7,8-Diaminononanoate + CO2 <=> ADP + Orthophosphate + Dethiobiotin (R03182, EC 6.3.3.3). Catalysed by dethiobiotin synthetase: bioD (JX580_10280).
(5) Dethiobiotin => Biotin. Dethiobiotin + Sulfur donor + 2 S-Adenosyl-L-methionine + 2 e- + 2 H+ <=> Biotin + 2 L-Methionine + 2 5'-Deoxyadenosine (R01078, EC 2.8.1.6). Catalysed by biotin synthase: bioB (JX580_00345).

Molybdenum cofactor biosynthesis, GTP => molybdenum cofactor (module M00880, complete in this genome):
(1) GTP => (8S)-3',8-Cyclo-7,8-dihydroguanosine 5'-triphosphate. GTP + S-Adenosyl-L-methionine + Reduced acceptor <=> (8S)-3',8-Cyclo-7,8-dihydroguanosine 5'-triphosphate + 5'-Deoxyadenosine + L-Methionine + Acceptor (R09394, EC 4.1.99.22). Catalysed by GTP 3',8-cyclase: moaA (JX580_00095).
(2) (8S)-3',8-Cyclo-7,8-dihydroguanosine 5'-triphosphate => Precursor Z. (8S)-3',8-Cyclo-7,8-dihydroguanosine 5'-triphosphate + H2O <=> Precursor Z + Diphosphate (R11372, EC 4.6.1.17). Catalysed by cyclic pyranopterin monophosphate synthase: moaC (JX580_00115).
(3) Precursor Z => Molybdopterin. Precursor Z + 2 Thiocarboxy-[sulfur-carrier protein] <=> Molybdopterin + 2 Sulfur-carrier protein (R09395, EC 2.8.1.12). Catalysed by molybdopterin synthase catalytic subunit: moaE (JX580_00105).
(4) Molybdopterin => Adenylated molybdopterin. ATP + Molybdopterin <=> Diphosphate + Adenylated molybdopterin (R09726, EC 2.7.7.75). Catalysed by molybdopterin adenylyltransferase: mog (JX580_03415).
(5) Adenylated molybdopterin => Molybdoenzyme molybdenum cofactor. Adenylated molybdopterin + Molybdate <=> Molybdoenzyme molybdenum cofactor + AMP + H2O (R09735, EC 2.10.1.1). Catalysed by molybdopterin molybdotransferase: JX580_00110, JX580_04810.

Adenine ribonucleotide biosynthesis, IMP => ADP,ATP (module M00049, complete in this genome):
(1) IMP => N6-(1,2-Dicarboxyethyl)-AMP. GTP + IMP + L-Aspartate <=> GDP + Orthophosphate + N6-(1,2-Dicarboxyethyl)-AMP (R01135, EC 6.3.4.4). Catalysed by adenylosuccinate synthase: JX580_08225.
(2) N6-(1,2-Dicarboxyethyl)-AMP => AMP. N6-(1,2-Dicarboxyethyl)-AMP <=> Fumarate + AMP (R01083, EC 4.3.2.2). Catalysed by adenylosuccinate lyase: purB (JX580_06895).
(3) AMP => ADP. ATP + AMP <=> 2 ADP (R00127, EC 2.7.4.3). Catalysed by adenylate kinase: adk (JX580_10695).
(4) ADP => ATP. ATP + NDP <=> ADP + Nucleoside triphosphate (R00331, EC 2.7.4.6). Catalysed by nucleoside-diphosphate kinase: ndk.

Lipoic acid biosynthesis, plants and bacteria, octanoyl-ACP => dihydrolipoyl-E2/H (module M00881, complete in this genome):
(1) Octanoyl-[acp] => [Lipoyl-carrier protein E2]-N6-octanoyl-L-lysine. Octanoyl-[acp] + Lipoyl-carrier protein E2 <=> [Lipoyl-carrier protein E2]-N6-octanoyl-L-lysine + Acyl-carrier protein (R12427, EC 2.3.1.181). Catalysed by lipoyl(octanoyl) transferase: lipB (JX580_08825).
(2) [Lipoyl-carrier protein E2]-N6-octanoyl-L-lysine => Enzyme N6-(dihydrolipoyl)lysine. [Lipoyl-carrier protein E2]-N6-octanoyl-L-lysine + [Fe-S] cluster scaffold protein carrying a [4Fe-4S]2+ cluster + 2 S-Adenosyl-L-methionine + 2 Reduced [2Fe-2S] ferredoxin + 8 H+ <=> Enzyme N6-(dihydrolipoyl)lysine + [Fe-S] cluster scaffold protein + 2 Hydrogen sulfide + 4 Fe2+ + 2 L-Methionine + 2 5'-Deoxyadenosine + 2 Oxidized [2Fe-2S] ferredoxin (R12423, EC 2.8.1.8). Catalysed by lipoyl synthase: lipA (JX580_08830).
(3) From the substrate of step 1: Octanoyl-[acp] => [Glycine cleavage system H]-N6-octanoyl-L-lysine. Octanoyl-[acp] + Glycine cleavage system H <=> [Glycine cleavage system H]-N6-octanoyl-L-lysine + Acyl-carrier protein (R12428, EC 2.3.1.181). Catalysed by lipoyl(octanoyl) transferase: lipB.
(4) [Glycine cleavage system H]-N6-octanoyl-L-lysine => Dihydrolipoylprotein. [Glycine cleavage system H]-N6-octanoyl-L-lysine + [Fe-S] cluster scaffold protein carrying a [4Fe-4S]2+ cluster + 2 S-Adenosyl-L-methionine + 2 Reduced [2Fe-2S] ferredoxin + 8 H+ <=> Dihydrolipoylprotein + [Fe-S] cluster scaffold protein + 2 Hydrogen sulfide + 4 Fe2+ + 2 L-Methionine + 2 5'-Deoxyadenosine + 2 Oxidized [2Fe-2S] ferredoxin (R12424, EC 2.8.1.8). Catalysed by lipoyl synthase: lipA.

Glutathione biosynthesis, glutamate => glutathione (module M00118, complete in this genome):
(1) L-Glutamate => gamma-L-Glutamyl-L-cysteine. ATP + L-Glutamate + L-Cysteine <=> ADP + Orthophosphate + gamma-L-Glutamyl-L-cysteine (R00894, EC 6.3.2.2). Catalysed by glutamate---cysteine ligase: gshA (JX580_01780).
(2) gamma-L-Glutamyl-L-cysteine => Glutathione. ATP + gamma-L-Glutamyl-L-cysteine + Glycine <=> ADP + Orthophosphate + Glutathione (R00497, EC 6.3.2.3). Catalysed by glutathione synthase: gshB (JX580_08680).

Riboflavin biosynthesis, plants and bacteria, GTP => riboflavin/FMN/FAD (module M00125, partly present):
(1) GTP => 2,5-Diamino-6-(5-phospho-D-ribosylamino)pyrimidin-4(3H)-one. GTP + 4 H2O <=> Formate + 2,5-Diamino-6-(5-phospho-D-ribosylamino)pyrimidin-4(3H)-one + 2 Orthophosphate (R00425, EC 3.5.4.25). Catalysed by 3,4-dihydroxy 2-butanone 4-phosphate synthase / GTP cyclohydrolase II: ribB (JX580_07245).
(2) 2,5-Diamino-6-(5-phospho-D-ribosylamino)pyrimidin-4(3H)-one => 5-Amino-6-(5'-phosphoribosylamino)uracil. 2,5-Diamino-6-(5-phospho-D-ribosylamino)pyrimidin-4(3H)-one + H2O <=> 5-Amino-6-(5'-phosphoribosylamino)uracil + Ammonia (R03459, EC 3.5.4.26). Catalysed by diaminohydroxyphosphoribosylaminopyrimidine deaminase / 5-amino-6-(5-phosphoribosylamino)uracil reductase: ribD (JX580_07255).
(3) 5-Amino-6-(5'-phosphoribosylamino)uracil => 5-Amino-6-(5'-phospho-D-ribitylamino)uracil. 5-Amino-6-(5'-phospho-D-ribitylamino)uracil + NADP+ <=> 5-Amino-6-(5'-phosphoribosylamino)uracil + NADPH + H+ (R03458, EC 1.1.1.193). Catalysed by diaminohydroxyphosphoribosylaminopyrimidine deaminase / 5-amino-6-(5-phosphoribosylamino)uracil reductase: ribD.
(4) 5-Amino-6-(5'-phospho-D-ribitylamino)uracil => 5-Amino-6-(1-D-ribitylamino)uracil. Reaction R07280. No gene is listed for this step.
(5) New starting compound: D-Ribulose 5-phosphate => L-3,4-Dihydroxybutan-2-one 4-phosphate. D-Ribulose 5-phosphate <=> L-3,4-Dihydroxybutan-2-one 4-phosphate + Formate (R07281, EC 4.1.99.12). Catalysed by 3,4-dihydroxy 2-butanone 4-phosphate synthase / GTP cyclohydrolase II: ribB.
(6) 5-Amino-6-(1-D-ribitylamino)uracil + L-3,4-Dihydroxybutan-2-one 4-phosphate => 6,7-Dimethyl-8-(D-ribityl)lumazine. 5-Amino-6-(1-D-ribitylamino)uracil + L-3,4-Dihydroxybutan-2-one 4-phosphate <=> 6,7-Dimethyl-8-(D-ribityl)lumazine + 2 H2O + Orthophosphate (R04457, EC 2.5.1.78). Catalysed by 6,7-dimethyl-8-ribityllumazine synthase: ribE (JX580_07240).
(7) 6,7-Dimethyl-8-(D-ribityl)lumazine => Riboflavin. 2 6,7-Dimethyl-8-(D-ribityl)lumazine <=> Riboflavin + 5-Amino-6-(1-D-ribitylamino)uracil (R00066, EC 2.5.1.9). Catalysed by riboflavin synthase: JX580_07250.
(8) Riboflavin => FMN. ATP + Riboflavin <=> ADP + FMN (R00549, EC 2.7.1.26). Catalysed by riboflavin kinase / FMN adenylyltransferase: ribF (JX580_07490).
(9) FMN => FAD. ATP + FMN <=> Diphosphate + FAD (R00161, EC 2.7.7.2). Catalysed by riboflavin kinase / FMN adenylyltransferase: ribF.

Ubiquinone biosynthesis, prokaryotes, chorismate (+ polyprenyl-PP) => ubiquinol (module M00117, partly present):
(1) Chorismate <=> 4-Hydroxybenzoate. 4-Hydroxybenzoate + Pyruvate <=> Chorismate (R01302, EC 4.1.3.40). Catalysed by chorismate lyase: JX580_00205.
(2) 4-Hydroxybenzoate + all-trans-Polyprenyl diphosphate => 4-Hydroxy-3-polyprenylbenzoate. all-trans-Polyprenyl diphosphate + 4-Hydroxybenzoate <=> 4-Hydroxy-3-polyprenylbenzoate + Diphosphate (R05000, EC 2.5.1.39). Catalysed by 4-hydroxybenzoate polyprenyltransferase: ubiA (JX580_10905).
(3) 4-Hydroxy-3-polyprenylbenzoate => 2-Polyprenylphenol. Reaction R04985. No gene is listed for this step.
(4) 2-Polyprenylphenol => 2-Polyprenyl-6-hydroxyphenol. 2-Polyprenylphenol + NADPH + H+ + Oxygen <=> 2-Polyprenyl-6-hydroxyphenol + NADP+ + H2O (R08768, EC 1.14.13.240). Catalysed by 2-polyprenylphenol 6-hydroxylase: JX580_03640.
(5) 2-Polyprenyl-6-hydroxyphenol => 2-Polyprenyl-6-methoxyphenol. 2-Polyprenyl-6-hydroxyphenol + S-Adenosyl-L-methionine <=> 2-Polyprenyl-6-methoxyphenol + S-Adenosyl-L-homocysteine (R08769, EC 2.1.1.222). Catalysed by 2-polyprenyl-6-hydroxyphenyl methylase / 3-demethylubiquinone-9 3-methyltransferase: ubiG (JX580_04245).
(6) 2-Polyprenyl-6-methoxyphenol => 2-Methoxy-6-all-trans-polyprenyl-1,4-benzoquinol. 2-Polyprenyl-6-methoxyphenol + Oxygen <=> 2-Methoxy-6-all-trans-polyprenyl-1,4-benzoquinol + H2O (R12658, EC 1.14.13.-). Catalysed by 2-octaprenyl-6-methoxyphenol hydroxylase: JX580_03635.
(7) 2-Methoxy-6-all-trans-polyprenyl-1,4-benzoquinol => 5-Methoxy-2-methyl-3-(all-trans-polyprenyl)benzene-1,4-diol. S-Adenosyl-L-methionine + 2-Methoxy-6-all-trans-polyprenyl-1,4-benzoquinol <=> S-Adenosyl-L-homocysteine + 5-Methoxy-2-methyl-3-(all-trans-polyprenyl)benzene-1,4-diol (R09737, EC 2.1.1.201). Catalysed by demethylmenaquinone methyltransferase / 2-methoxy-6-polyprenyl-1,4-benzoquinol methylase: ubiE (JX580_02535).
(8) 5-Methoxy-2-methyl-3-(all-trans-polyprenyl)benzene-1,4-diol => 3-Demethylubiquinol. Reaction R12067. No gene is listed for this step.
(9) 3-Demethylubiquinol => Ubiquinol. S-Adenosyl-L-methionine + 3-Demethylubiquinol <=> S-Adenosyl-L-homocysteine + Ubiquinol (R12657, EC 2.1.1.64). Catalysed by 2-polyprenyl-6-hydroxyphenyl methylase / 3-demethylubiquinone-9 3-methyltransferase: ubiG.

Tetrahydrofolate biosynthesis, mediated by ribA and trpF, GTP => THF (module M00840, partly present):
(1) GTP => 2,5-Diamino-6-(5-phospho-D-ribosylamino)pyrimidin-4(3H)-one. Reaction R00425 (ribB), as in step 1 of module M00125.
(2) 2,5-Diamino-6-(5-phospho-D-ribosylamino)pyrimidin-4(3H)-one => Dihydroneopterin phosphate. Reaction R11072. No gene is listed for this step.
(3) Dihydroneopterin phosphate => 7,8-Dihydroneopterin. Reaction R04621. No gene is listed for this step.
(4) 7,8-Dihydroneopterin => 6-(Hydroxymethyl)-7,8-dihydropterin. 7,8-Dihydroneopterin <=> Glycolaldehyde + 6-(Hydroxymethyl)-7,8-dihydropterin (R03504, EC 4.1.2.25). Catalysed by 7,8-dihydroneopterin aldolase/epimerase/oxygenase: folB (JX580_08190).
(5) 6-(Hydroxymethyl)-7,8-dihydropterin => 6-Hydroxymethyl-7,8-dihydropterin diphosphate. ATP + 6-(Hydroxymethyl)-7,8-dihydropterin <=> AMP + 6-Hydroxymethyl-7,8-dihydropterin diphosphate (R03503, EC 2.7.6.3). Catalysed by 2-amino-4-hydroxy-6-hydroxymethyldihydropteridine diphosphokinase: folK (JX580_08750).
(6) From the product of step 4: 6-(Hydroxymethyl)-7,8-dihydropterin => Dihydropteroate. 6-(Hydroxymethyl)-7,8-dihydropterin + 4-Aminobenzoate <=> Dihydropteroate + H2O (R03066, EC 2.5.1.15). Catalysed by dihydropteroate synthase: folP (JX580_02880).
(7) From the product of step 5: 6-Hydroxymethyl-7,8-dihydropterin diphosphate => Dihydropteroate. 6-Hydroxymethyl-7,8-dihydropterin diphosphate + 4-Aminobenzoate <=> Diphosphate + Dihydropteroate (R03067, EC 2.5.1.15). Catalysed by dihydropteroate synthase: folP.
(8) Dihydropteroate => Dihydrofolate. ATP + Dihydropteroate + L-Glutamate <=> ADP + Orthophosphate + Dihydrofolate (R02237, EC 6.3.2.12, 6.3.2.17). Catalysed by dihydrofolate synthase / folylpolyglutamate synthase: folC (JX580_02845).
(9) Dihydrofolate <=> Tetrahydrofolate. Tetrahydrofolate + NAD+ <=> Dihydrofolate + NADH + H+ (R00936, EC 1.5.1.3). Catalysed by dihydrofolate reductase: JX580_01615. Alternatively: Tetrahydrofolate + NADP+ <=> Dihydrofolate + NADPH + H+ (R00939, EC 1.5.1.3). Catalysed by dihydrofolate reductase: JX580_01615.

Thiamine biosynthesis, prokaryotes, AIR (+ DXP/glycine) => TMP/TPP (module M00895, partly present):
(1) Sulfur-carrier protein => Adenylyl-[sulfur-carrier protein]. Reaction R07459. No gene is listed for this step.
(2) Adenylyl-[sulfur-carrier protein] => Thiocarboxy-[sulfur-carrier protein]. [Enzyme]-S-sulfanylcysteine + Adenylyl-[sulfur-carrier protein] + Reduced acceptor <=> AMP + Thiocarboxy-[sulfur-carrier protein] + [Enzyme]-cysteine + Acceptor (R07461, EC 2.8.1.4). Catalysed by tRNA uracil 4-sulfurtransferase: thiI (JX580_08705).
(3) New starting compound: Glycine => Iminoglycine. Glycine + Oxygen <=> Iminoglycine + Hydrogen peroxide (R07463, EC 1.4.3.19). Catalysed by glycine oxidase: JX580_10875.
(4) 1-Deoxy-D-xylulose 5-phosphate + Iminoglycine + Thiocarboxy-[sulfur-carrier protein] => 2-[(2R,5Z)-2-Carboxy-4-methylthiazol-5(2H)-ylidene]ethyl phosphate. 1-Deoxy-D-xylulose 5-phosphate + Iminoglycine + Thiocarboxy-[sulfur-carrier protein] <=> 2-[(2R,5Z)-2-Carboxy-4-methylthiazol-5(2H)-ylidene]ethyl phosphate + Sulfur-carrier protein + 2 H2O (R10247, EC 2.8.1.10). Catalysed by thiazole synthase: JX580_10885.
(5) 2-[(2R,5Z)-2-Carboxy-4-methylthiazol-5(2H)-ylidene]ethyl phosphate => 2-(2-Carboxy-4-methylthiazol-5-yl)ethyl phosphate. Reaction R09977. No gene is listed for this step.
(6) New starting compound: Aminoimidazole ribotide => 4-Amino-2-methyl-5-(phosphooxymethyl)pyrimidine. Aminoimidazole ribotide + S-Adenosyl-L-methionine <=> 4-Amino-2-methyl-5-(phosphooxymethyl)pyrimidine + 5'-Deoxyadenosine + L-Methionine + Formate + CO (R03472, EC 4.1.99.17). Catalysed by phosphomethylpyrimidine synthase: thiC (JX580_10870).
(7) 4-Amino-2-methyl-5-(phosphooxymethyl)pyrimidine => 4-Amino-5-hydroxymethyl-2-methylpyrimidine diphosphate. ATP + 4-Amino-2-methyl-5-(phosphooxymethyl)pyrimidine <=> ADP + 4-Amino-5-hydroxymethyl-2-methylpyrimidine diphosphate (R04509, EC 2.7.4.7). Catalysed by hydroxymethylpyrimidine/phosphomethylpyrimidine kinase: thiD (JX580_09900).
(8) 4-Amino-5-hydroxymethyl-2-methylpyrimidine diphosphate + 2-(2-Carboxy-4-methylthiazol-5-yl)ethyl phosphate => Thiamin monophosphate. 4-Amino-5-hydroxymethyl-2-methylpyrimidine diphosphate + 2-(2-Carboxy-4-methylthiazol-5-yl)ethyl phosphate <=> Thiamin monophosphate + Diphosphate + CO2 (R10712, EC 2.5.1.3). Catalysed by thiamine-phosphate pyrophosphorylase: JX580_01945.
(9) Thiamin monophosphate => Thiamin diphosphate. ATP + Thiamin monophosphate <=> ADP + Thiamin diphosphate (R00617, EC 2.7.4.16). Catalysed by thiamine-monophosphate kinase: thiL (JX580_07230).

De novo pyrimidine biosynthesis, glutamine (+ PRPP) => UMP (module M00051, partly present):
(1) L-Glutamine => Carbamoyl phosphate. 2 ATP + L-Glutamine + HCO3- + H2O <=> 2 ADP + Orthophosphate + L-Glutamate + Carbamoyl phosphate (R00575, EC 6.3.5.5). Catalysed by carbamoyl-phosphate synthase large subunit: carB (JX580_04845); carbamoyl-phosphate synthase small subunit: carA (JX580_04840).
(2) Carbamoyl phosphate => N-Carbamoyl-L-aspartate. Carbamoyl phosphate + L-Aspartate <=> Orthophosphate + N-Carbamoyl-L-aspartate (R01397, EC 2.1.3.2). Catalysed by aspartate carbamoyltransferase catalytic subunit: JX580_08470.
(3) N-Carbamoyl-L-aspartate => (S)-Dihydroorotate. (S)-Dihydroorotate + H2O <=> N-Carbamoyl-L-aspartate (R01993, EC 3.5.2.3). Catalysed by dihydroorotase: JX580_08475, JX580_08915.
(4) (S)-Dihydroorotate => Orotate. (S)-Dihydroorotate + NAD+ <=> Orotate + H+ + NADH (R01869, EC 1.3.1.14). Catalysed by dihydroorotate dehydrogenase (NAD+) catalytic subunit: JX580_01115.
(5) Orotate + 5-Phospho-alpha-D-ribose 1-diphosphate => Orotidine 5'-phosphate. Orotidine 5'-phosphate + Diphosphate <=> Orotate + 5-Phospho-alpha-D-ribose 1-diphosphate (R01870, EC 2.4.2.10). Catalysed by orotate phosphoribosyltransferase: pyrE (JX580_01055).
(6) Orotidine 5'-phosphate => UMP. Orotidine 5'-phosphate <=> UMP + CO2 (R00965, EC 4.1.1.23). Catalysed by orotidine-5'-phosphate decarboxylase: pyrF (JX580_04300).

Pyridoxal phosphate biosynthesis, erythrose-4P => pyridoxal-P (module M00124, partly present):
(1) D-Erythrose 4-phosphate <=> 4-Phospho-D-erythronate. Reaction R01825. No gene is listed for this step.
(2) 4-Phospho-D-erythronate <=> 2-Oxo-3-hydroxy-4-phosphobutanoate. 4-Phospho-D-erythronate + NAD+ <=> 2-Oxo-3-hydroxy-4-phosphobutanoate + NADH + H+ (R04210, EC 1.1.1.290). Catalysed by erythronate-4-phosphate dehydrogenase: JX580_06505.
(3) 2-Oxo-3-hydroxy-4-phosphobutanoate <=> O-Phospho-4-hydroxy-L-threonine. O-Phospho-4-hydroxy-L-threonine + 2-Oxoglutarate <=> 2-Oxo-3-hydroxy-4-phosphobutanoate + L-Glutamate (R05085, EC 2.6.1.52). Catalysed by phosphoserine aminotransferase: serC (JX580_04255).
(4) O-Phospho-4-hydroxy-L-threonine => 2-Amino-3-oxo-4-phosphonooxybutyrate. O-Phospho-4-hydroxy-L-threonine + NAD+ <=> 2-Amino-3-oxo-4-phosphonooxybutyrate + NADH + H+ (R05681, EC 1.1.1.262). Catalysed by 4-hydroxythreonine-4-phosphate dehydrogenase: pdxA (JX580_07850).
(5) 2-Amino-3-oxo-4-phosphonooxybutyrate => 3-Amino-2-oxopropyl phosphate. 2-Amino-3-oxo-4-phosphonooxybutyrate <=> 3-Amino-2-oxopropyl phosphate + CO2 (R07406, EC 1.1.1.262). Catalysed by 4-hydroxythreonine-4-phosphate dehydrogenase: pdxA.
(6) 3-Amino-2-oxopropyl phosphate => Pyridoxine phosphate. 3-Amino-2-oxopropyl phosphate + 1-Deoxy-D-xylulose 5-phosphate <=> Pyridoxine phosphate + Orthophosphate + 2 H2O (R05838, EC 2.6.99.2). Catalysed by pyridoxine 5-phosphate synthase: pdxJ (JX580_04905).
(7) Pyridoxine phosphate => Pyridoxal phosphate. Pyridoxine phosphate + Oxygen <=> Hydrogen peroxide + Pyridoxal phosphate (R00278, EC 1.4.3.5). Catalysed by pyridoxamine 5'-phosphate oxidase: pdxH (JX580_02375).

Pantothenate biosynthesis, valine/L-aspartate => pantothenate (module M00119, partly present):
(1) L-Valine <=> 3-Methyl-2-oxobutanoic acid. L-Valine + 2-Oxoglutarate <=> 3-Methyl-2-oxobutanoic acid + L-Glutamate (R01214, EC 2.6.1.42). Catalysed by branched-chain amino acid aminotransferase: JX580_01975.
(2) 3-Methyl-2-oxobutanoic acid => 2-Dehydropantoate. 5,10-Methylenetetrahydrofolate + 3-Methyl-2-oxobutanoic acid + H2O <=> Tetrahydrofolate + 2-Dehydropantoate (R01226, EC 2.1.2.11). Catalysed by 3-methyl-2-oxobutanoate hydroxymethyltransferase: panB (JX580_08745).
(3) 2-Dehydropantoate => (R)-Pantoate. Reaction R02472. No gene is listed for this step.
(4) New starting compound: L-Aspartate => beta-Alanine. L-Aspartate <=> beta-Alanine + CO2 (R00489, EC 4.1.1.11). Catalysed by aspartate 1-decarboxylase: JX580_08725.
(5) (R)-Pantoate + beta-Alanine => Pantothenate. ATP + (R)-Pantoate + beta-Alanine <=> AMP + Diphosphate + Pantothenate (R02473, EC 6.3.2.1). Catalysed by pantoate--beta-alanine ligase: JX580_08740.

C1-unit interconversion, prokaryotes (module M00140, partly present):
(1) Tetrahydrofolate => 5,10-Methylenetetrahydrofolate. 5,10-Methylenetetrahydrofolate + Glycine + H2O <=> Tetrahydrofolate + L-Serine (R00945, EC 2.1.2.1). Catalysed by glycine hydroxymethyltransferase: JX580_07265.
(2) 5,10-Methylenetetrahydrofolate <=> 5,10-Methenyltetrahydrofolate. 5,10-Methylenetetrahydrofolate + NADP+ <=> 5,10-Methenyltetrahydrofolate + NADPH (R01220, EC 1.5.1.5). Catalysed by methylenetetrahydrofolate dehydrogenase (NADP+) / methenyltetrahydrofolate cyclohydrolase: folD (JX580_05610).
(3) 5,10-Methenyltetrahydrofolate <=> 10-Formyltetrahydrofolate. 5,10-Methenyltetrahydrofolate + H2O <=> 10-Formyltetrahydrofolate + H+ (R01655, EC 3.5.4.9). Catalysed by methylenetetrahydrofolate dehydrogenase (NADP+) / methenyltetrahydrofolate cyclohydrolase: folD.
(4) 10-Formyltetrahydrofolate => Tetrahydrofolate. Reaction R00943. No gene is listed for this step.

Further reactions:
1,4-Dihydroxy-2-naphthoate + all-trans-Polyprenyl diphosphate => Demethylmenaquinol. all-trans-Polyprenyl diphosphate + 1,4-Dihydroxy-2-naphthoate <=> Demethylmenaquinol + Diphosphate + CO2 (R10757, EC 2.5.1.74). Catalysed by 1,4-dihydroxy-2-naphthoate polyprenyltransferase: JX580_05905.
Demethylmenaquinol => Menaquinol. Demethylmenaquinol + S-Adenosyl-L-methionine <=> Menaquinol + S-Adenosyl-L-homocysteine (R09736, EC 2.1.1.163). Catalysed by demethylmenaquinone methyltransferase / 2-methoxy-6-polyprenyl-1,4-benzoquinol methylase: ubiE.
Coproporphyrin III => Fe-coproporphyrin III. Fe-coproporphyrin III + 2 H+ <=> Coproporphyrin III + Fe2+ (R11329, EC 4.99.1.9). Catalysed by protoporphyrin/coproporphyrin ferrochelatase: JX580_08895.
D-Glucose 1-phosphate => UDP-glucose. UTP + D-Glucose 1-phosphate <=> Diphosphate + UDP-glucose (R00289, EC 2.7.7.9). Catalysed by UTP--glucose-1-phosphate uridylyltransferase: galU (JX580_09145).
UDP-glucose => UDP-glucuronate. UDP-glucose + H2O + 2 NAD+ <=> UDP-glucuronate + 2 NADH + 2 H+ (R00286, EC 1.1.1.22). Catalysed by UDPglucose 6-dehydrogenase: JX580_05795, JX580_09135.
8-Amino-7-(carboxyamino)nonanoate => Dethiobiotin. 8-Amino-7-(carboxyamino)nonanoate + ATP <=> Dethiobiotin + ADP + Orthophosphate (R12934, EC 6.3.3.3). Catalysed by dethiobiotin synthetase: bioD.
4-Amino-4-deoxychorismate => 4-Aminobenzoate. 4-Amino-4-deoxychorismate <=> 4-Aminobenzoate + Pyruvate (R05553, EC 4.1.3.38). Catalysed by 4-amino-4-deoxychorismate lyase: pabC (JX580_02490).
GTP => 7,8-Dihydroneopterin 3'-triphosphate. GTP + H2O <=> 7,8-Dihydroneopterin 3'-triphosphate + Formate (R00424, EC 3.5.4.16). Catalysed by GTP cyclohydrolase IB: JX580_08580.
7,8-Dihydroneopterin 3'-triphosphate => 6-Pyruvoyltetrahydropterin. 7,8-Dihydroneopterin 3'-triphosphate <=> 6-Pyruvoyltetrahydropterin + Triphosphate (R04286, EC 4.2.3.12). Catalysed by 6-pyruvoyltetrahydropterin/6-carboxytetrahydropterin synthase: queD (JX580_07205).
4-Methyl-5-(2-phosphooxyethyl)thiazole + 4-Amino-5-hydroxymethyl-2-methylpyrimidine diphosphate => Thiamin monophosphate. 4-Amino-5-hydroxymethyl-2-methylpyrimidine diphosphate + 4-Methyl-5-(2-phosphooxyethyl)thiazole <=> Diphosphate + Thiamin monophosphate (R03223, EC 2.5.1.3). Catalysed by thiamine-phosphate pyrophosphorylase: JX580_01945.
NAD+ => NADP+. ATP + NAD+ <=> ADP + NADP+ (R00104, EC 2.7.1.23). Catalysed by NAD+ kinase: JX580_07980.
Dihydrofolate <=> Folate. Dihydrofolate + NAD+ <=> Folate + NADH + H+ (R02235, EC 1.5.1.3). Catalysed by dihydrofolate reductase: JX580_01615.
Folate => Tetrahydrofolate. Tetrahydrofolate + 2 NAD+ <=> Folate + 2 NADH + 2 H+ (R00937, EC 1.5.1.3). Catalysed by dihydrofolate reductase: JX580_01615.
Tetrahydrofolate <=> THF-L-glutamate. ATP + Tetrahydrofolate + L-Glutamate <=> ADP + Orthophosphate + THF-L-glutamate (R00942, EC 6.3.2.17). Catalysed by dihydrofolate synthase / folylpolyglutamate synthase: folC.
Folate => Tetrahydrofolate. Tetrahydrofolate + 2 NADP+ <=> Folate + 2 NADPH + 2 H+ (R00940, EC 1.5.1.3). Catalysed by dihydrofolate reductase: JX580_01615.
Dihydrofolate <=> Folate. Dihydrofolate + NADP+ <=> Folate + NADPH + H+ (R02236, EC 1.5.1.3). Catalysed by dihydrofolate reductase: JX580_01615.
UDP-glucuronate <=> UDP-D-galacturonate (R01385, EC 5.1.3.6). Catalysed by UDP-glucuronate 4-epimerase: JX580_05785.
4-Amino-5-hydroxymethyl-2-methylpyrimidine => 4-Amino-2-methyl-5-(phosphooxymethyl)pyrimidine. ATP + 4-Amino-5-hydroxymethyl-2-methylpyrimidine <=> ADP + 4-Amino-2-methyl-5-(phosphooxymethyl)pyrimidine (R03471, EC 2.7.1.49). Catalysed by hydroxymethylpyrimidine/phosphomethylpyrimidine kinase: thiD.
Enzyme N6-(dihydrolipoyl)lysine <=> Enzyme N6-(lipoyl)lysine. Enzyme N6-(dihydrolipoyl)lysine + NAD+ <=> Enzyme N6-(lipoyl)lysine + NADH + H+ (R07618, EC 1.8.1.4). Catalysed by dihydrolipoyl dehydrogenase: lpdA (JX580_07070), JX580_08700.
L-Methionine => S-Adenosyl-L-methionine. Orthophosphate + Diphosphate + S-Adenosyl-L-methionine <=> ATP + L-Methionine + H2O (R00177, EC 2.5.1.6). Catalysed by S-adenosylmethionine synthetase: JX580_01795.
Cob(I)alamin => Cobamide coenzyme. ATP + Cob(I)alamin <=> Triphosphate + Cobamide coenzyme (R01492, EC 2.5.1.17). Catalysed by cob(I)alamin adenosyltransferase: cobO.
5,6,7,8-Tetrahydromethanopterin => Tetrahydrosarcinapterin. ATP + 5,6,7,8-Tetrahydromethanopterin + L-Glutamate <=> ADP + Orthophosphate + Tetrahydrosarcinapterin (R09594, EC 6.3.2.33). Catalysed by tetrahydromethanopterin:alpha-L-glutamate ligase: JX580_01585.
7,8-Dihydrobiopterin => Tetrahydrobiopterin. Tetrahydrobiopterin + NADP+ <=> 7,8-Dihydrobiopterin + NADPH + H+ (R11765, EC 1.5.1.3). Catalysed by dihydrofolate reductase: JX580_01615.
THF-polyglutamate <=> THF-polyglutamate. ATP + THF-polyglutamate(n) + L-Glutamate <=> ADP + Orthophosphate + THF-polyglutamate(n+1) (R04241, EC 6.3.2.17). Catalysed by dihydrofolate synthase / folylpolyglutamate synthase: folC.

Modules complete in this genome:
Adenine ribonucleotide biosynthesis, IMP => ADP,ATP (M00049)
Pyrimidine ribonucleotide biosynthesis, UMP => UDP/UTP,CDP/CTP (M00052)
NAD biosynthesis, aspartate => quinolinate => NAD (M00115)
Glutathione biosynthesis, glutamate => glutathione (M00118)
Coenzyme A biosynthesis, pantothenate => CoA (M00120)
Heme biosynthesis, plants and bacteria, glutamate => heme (M00121)
Cobalamin biosynthesis, cobyrinate a,c-diamide => cobalamin (M00122)
Biotin biosynthesis, pimeloyl-ACP/CoA => biotin (M00123)
Pimeloyl-ACP biosynthesis, BioC-BioH pathway, malonyl-ACP => pimeloyl-ACP (M00572)
Siroheme biosynthesis, glutamyl-tRNA => siroheme (M00846)
Lipoic acid biosynthesis, plants and bacteria, octanoyl-ACP => dihydrolipoyl-E2/H (M00881)
Molybdenum cofactor biosynthesis, GTP => molybdenum cofactor (M00880)
